One subsystem of KBase model GCF_000008045.1, a genome-scale metabolic model of Rickettsia typhi str. Wilmington: 6 reactions and 2 genes.
The model file names no subsystems; reactions are grouped by the subsystem or pathway that their identifiers have in BiGG, VMH, KEGG or MetaCyc, so a group may be only a fragment of its pathway.

1. (S)-3-Hydroxybutanoyl-CoA:NAD+ oxidoreductase, EC 1.1.1.211, 1.1.1.35
   NAD + (S)-3-Hydroxybutyryl-CoA <-> NADH + H+ + Acetoacetyl-CoA  (cytosol)
   Genes: RT_RS02710

2. Acetyl-CoA:acetyl-CoA C-acetyltransferase, EC 2.3.1.9
   2 Acetyl-CoA <-> CoA + Acetoacetyl-CoA  (cytosol)
   Genes: RT_RS03560 or RT_RS03560

3. (S)-3-Hydroxybutanoyl-CoA hydro-lyase, EC 4.2.1.-, 4.2.1.17, 4.2.1.55
   (S)-3-Hydroxybutyryl-CoA <-> H2O + Crotonyl-CoA  (cytosol)
   Genes: RT_RS02710

4. Fatty acid oxidation (double bond on even num. carbon), peroxisomal
   7 NADH + NADP + 8 Acetyl-CoA + 7 H2O2 + 7 H+ -> 7 H2O + 7 NAD + NADPH + 7 O2 + 7 CoA + Hexadecenoyl-CoA  (cytosol)

5. Fatty acid oxidation (double bond on odd num. carbon), peroxisomal
   8 NADH + 9 Acetyl-CoA + 7 H2O2 + 9 H+ -> 8 H2O + 8 NAD + 7 O2 + 8 CoA + Octadecenoyl-CoA  (cytosol)

6. Fatty acid oxidation (double bond on odd num. carbon), peroxisomal
   6 NADH + 7 Acetyl-CoA + 5 H2O2 + 7 H+ -> 6 H2O + 6 NAD + 5 O2 + 6 CoA + Tetradecenoyl-CoA  (cytosol)

Genes: RT_RS02710, RT_RS03560

Subsystem: Fatty Acid Degradation